Polycyclic aromatic hydrocarbon degradation in Prochlorococcus marinus (strain MIT 9313)
Subsystem of Path2Models BMID000000140492, a genome-scale metabolic model of Prochlorococcus marinus (strain MIT 9313). It holds 4 reactions and 4 genes.
The model assigns no subsystems; reactions are grouped by the KEGG pathway of their KEGG reaction, so a group may be only a fragment of its pathway. Arrows are two-way because the pipeline did not curate directions.

- 1-phenanthrol + CH3-R <=> L-argininium(1+) + 1-methoxyphenanthrene in the intracellular. R05657 (EC 2.1.1.-), encoded by PMT0173 or PMT0737 or PMT1242.
- CH3-R + 1-Hydroxy-6-methoxypyrene <=> 1,6-Dimethoxypyrene + L-argininium(1+) in the intracellular. R09180 (EC 2.1.1.-), encoded by PMT0173 or PMT0737 or PMT1242.
- 2 H(+) + dioxygen + acene + 2 e(-) <=> Anthracene-9,10-dihydrodiol in the intracellular. R07687 (EC 1.14.-.-), encoded by PMT1565.
- H(+) + S-adenosyl-L-homocysteine + 1-Methoxypyrene <=> S-adenosyl-L-methionine + 1-Hydroxypyrene in the intracellular. R09177 (EC 2.1.1.-), encoded by PMT0173 or PMT0737 or PMT1242.